KBase model GCF_001865855.1: Reactions with no subsystem (part 2 of 2)
Organism: Nocardia seriolae
226 reactions and 320 genes.

reaction | equation | compartment | EC | gene rule | PMID
rxn05377_c0: 12-methyl-3-hydroxy-tetra-decanoyl-ACP hydro-lyase | 12-methyl-3-hydroxy-tetra-decanoyl-ACP => H2O + 12-methyl-trans-tetra-dec-2-enoyl-ACP | cytosol | 4.2.1.0 | - | -
rxn05437_c0: 12-methyl-trans-tetra-dec-2-enoyl-ACP:NAD+ oxidoreductase (A-specific) | NADH + H+ + 12-methyl-trans-tetra-dec-2-enoyl-ACP => NAD + 12-methyl-tetra-decanoyl-ACP | cytosol | 1.3.1.0 | NS506_RS23730 | -
rxn05379_c0: 12-methyl-tetra-decanoyl-ACP:malonyl-[acyl-carrier-protein] C-acyltransferase (decarboxylating) | Malonyl-acyl-carrierprotein- + 12-methyl-tetra-decanoyl-ACP => CO2 + ACP + 14-methyl-3-oxo-hexa-decanoyl-ACP | cytosol | 2.3.1.0 | NS506_RS14550 and NS506_RS01420 and NS506_RS17760 and NS506_RS17765 and NS506_RS05485 and NS506_RS29310 and NS506_RS07850 and NS506_RS17780 and NS506_RS29105 and NS506_RS17435 and NS506_RS04875 and NS506_RS17770 | -
rxn05380_c0: 14-methyl-3-oxo-hexa-decanoyl-ACP:NADP+ oxidoreductase | NADPH + H+ + 14-methyl-3-oxo-hexa-decanoyl-ACP <=> NADP + 14-methyl-3-hydroxy-hexa-decanoyl-ACP | cytosol | 1.1.1.0 | NS506_RS30765 and NS506_RS23345 and NS506_RS17790 and NS506_RS34370 and NS506_RS22720 and NS506_RS28460 and NS506_RS15950 and NS506_RS28870 and NS506_RS23735 and NS506_RS07910 and NS506_RS05170 and NS506_RS25365 and NS506_RS10495 and NS506_RS33265 and NS506_RS27315 and NS506_RS12255 and NS506_RS30335 and NS506_RS09230 and NS506_RS33245 and NS506_RS32940 and NS506_RS19575 and NS506_RS01350 and NS506_RS06255 and NS506_RS28010 and NS506_RS29415 and NS506_RS26185 and NS506_RS35375 and NS506_RS06990 and NS506_RS26220 and NS506_RS27065 and NS506_RS09120 and NS506_RS21290 and NS506_RS02070 | -
rxn05381_c0: 14-methyl-3-hydroxy-hexa-decanoyl-ACP hydro-lyase | 14-methyl-3-hydroxy-hexa-decanoyl-ACP => H2O + 14-methyl-trans-hexa-dec-2-enoyl-ACP | cytosol | 4.2.1.0 | - | -
rxn05382_c0: 14-methyl-trans-hexa-dec-2-enoyl-ACP:NADP+ oxidoreductase (A-specific) | NADPH + H+ + 14-methyl-trans-hexa-dec-2-enoyl-ACP => NADP + 14-methyl-hexa-decanoyl-ACP | cytosol | 1.3.1.0 | NS506_RS26495 | -
rxn05438_c0: 14-methyl-trans-hexa-dec-2-enoyl-ACP:NAD+ oxidoreductase (A-specific) | NADH + H+ + 14-methyl-trans-hexa-dec-2-enoyl-ACP => NAD + 14-methyl-hexa-decanoyl-ACP | cytosol | 1.3.1.0 | NS506_RS23730 | -
rxn05378_c0: 12-methyl-trans-tetra-dec-2-enoyl-ACP:NADP+ oxidoreductase (A-specific) | NADPH + H+ + 12-methyl-trans-tetra-dec-2-enoyl-ACP => NADP + 12-methyl-tetra-decanoyl-ACP | cytosol | 1.3.1.0 | NS506_RS26495 | -
rxn05436_c0: 10-methyl-trans-dodec-2-enoyl-ACP:NAD+ oxidoreductase (A-specific) | NADH + H+ + 10-methyl-trans-dodec-2-enoyl-ACP => NAD + 10-methyl-dodecanoyl-ACP | cytosol | 1.3.1.0 | NS506_RS23730 | -
rxn05370_c0: 8-methyl-trans-dec-2-enoyl-ACP:NADP+ oxidoreductase (A-specific) | NADPH + H+ + 8-methyl-trans-dec-2-enoyl-ACP => NADP + 8-methyl-decanoyl-ACP | cytosol | 1.3.1.0 | NS506_RS26495 | -
rxn05366_c0: 6-methyl-trans-oct-2-enoyl-ACP:NADP+ oxidoreductase (A-specific) | NADPH + H+ + 6-methyl-trans-oct-2-enoyl-ACP => NADP + 6-methyl-octanoyl-ACP | cytosol | 1.3.1.0 | NS506_RS26495 | -
rxn05433_c0: 4-methyl-trans-hex-2-enoyl-ACP:NAD+ oxidoreductase (A-specific) | NADH + H+ + 4-methyl-trans-hex-2-enoyl-ACP => NAD + 4-methyl-hexanoyl-ACP | cytosol | 1.3.1.0 | NS506_RS23730 | -
rxn10311_c0: anteisoheptadecanoyl-lipoteichoic acid synthesis (n=24), linked, N-acetylglucosamine substituted | 24 UDP-N-acetylglucosamine + Anteisoheptadecanoyllipoteichoic acid (n=24), linked, unsubstituted <=> 24 UDP + Anteisoheptadecanoyllipoteichoic acid (n=24), linked, N-acetyl-D-glucosamine | cytosol | 2.7.8.- | NS506_RS35020 | -
rxn00973_c0: citrate hydroxymutase | Citrate <=> Isocitrate | cytosol | 4.2.1.3 | NS506_RS23875 | -
rxn02632_c0: (S,S)-Butane-2,3-diol:NAD+ oxidoreductase | NAD + (S,S)-2,3-Butanediol <=> NADH + H+ + (S)-Acetoin | cytosol | - | NS506_RS05370 | -
rxn13783_c0: DNA replication | => DNA replication | cytosol | - | NS506_RS12660 and NS506_RS01800 and NS506_RS32315 and NS506_RS03120 and NS506_RS11055 and NS506_RS03100 and NS506_RS27495 and NS506_RS37375 and NS506_RS01125 and NS506_RS27500 and NS506_RS23385 and NS506_RS02455 and NS506_RS16560 and NS506_RS14660 and NS506_RS14120 and NS506_RS07290 and NS506_RS01810 and NS506_RS19975 and NS506_RS36015 and NS506_RS31490 and NS506_RS03105 and NS506_RS13080 and NS506_RS32845 and NS506_RS04495 and NS506_RS03125 and NS506_RS33830 | -
rxn12008_c0: rxn12008 | Isopentenyldiphosphate + all-trans-Heptaprenyl diphosphate => PPi + H+ + Farnesylfarnesylgeraniol | cytosol | 2.5.1.- | NS506_RS34495 or NS506_RS00335 | -
rxn05028_c0: (E)-octaprenyl-diphosphate:isopentenyl-diphosphate octaprenyltranstransferase | Isopentenyldiphosphate + Farnesylfarnesylgeraniol => PPi + H+ + Solanesyl diphosphate | cytosol | 2.5.1.-, 2.5.1.84, 2.5.1.85 | NS506_RS00335 | -
rxn12637_c0: aminopeptidase | H2O + gly-asp-L <=> Glycine + L-Aspartate | cytosol | 3.4.13.18 | (NS506_RS36755 and NS506_RS24390 and NS506_RS30955) or NS506_RS15360 or NS506_RS19775 or NS506_RS33735 | -
rxn12846_c0: Gly-Phe aminopeptidase | H2O + Gly-Phe <=> Glycine + L-Phenylalanine | cytosol | 3.4.11.2 | (NS506_RS36755 and NS506_RS24390 and NS506_RS30955) or NS506_RS15360 or NS506_RS19775 or NS506_RS33735 | -
rxn12641_c0: aminopeptidase | H2O + L-alanylglycine <=> Glycine + L-Alanine | cytosol | 3.4.13.18 | (NS506_RS36755 and NS506_RS24390 and NS506_RS30955) or NS506_RS15360 or NS506_RS19775 or NS506_RS33735 | -
rxn12847_c0: Gly-Try aminopeptidase | H2O + Gly-Tyr <=> Glycine + L-Tyrosine | cytosol | 3.4.11.2 | (NS506_RS36755 and NS506_RS24390 and NS506_RS30955) or NS506_RS15360 or NS506_RS19775 or NS506_RS33735 | -
rxn12646_c0: aminopeptidase | H2O + Gly-Gln <=> Glycine + L-Glutamine | cytosol | 3.4.13.18 | (NS506_RS30955 and NS506_RS24390 and NS506_RS36755) or NS506_RS15360 or NS506_RS19775 or NS506_RS33735 | -
rxn12844_c0: Gly-Cys aminopeptidase | H2O + Gly-Cys <=> Glycine + L-Cysteine | cytosol | 3.4.11.2 | (NS506_RS30955 and NS506_RS24390 and NS506_RS36755) or NS506_RS15360 or NS506_RS19775 or NS506_RS33735 | -
rxn12634_c0: methionyl aminopeptidase | H2O + gly-glu-L <=> L-Glutamate + Glycine | cytosol | - | (NS506_RS30955 and NS506_RS24390 and NS506_RS36755) or NS506_RS15360 or NS506_RS19775 or NS506_RS33735 | -
rxn01210_c0: 10-Formyltetrahydrofolate:L-glutamate ligase (ADP-forming) | ATP + L-Glutamate + 10-Formyltetrahydrofolate => ADP + Phosphate + H+ + 10-Formyl-THF-L-glutamate | cytosol | 6.3.2.12, 6.3.2.17 | NS506_RS33385 | -
rxn12640_c0: methionyl aminopeptidase | H2O + ala-L-glu-L <=> L-Glutamate + L-Alanine | cytosol | - | (NS506_RS30955 and NS506_RS24390 and NS506_RS36755) or NS506_RS15360 or NS506_RS19775 or NS506_RS33735 | -
rxn02339_c0: 4-Hydroxy-L-glutamate:2-oxoglutarate aminotransferase | 2-Oxoglutarate + 4-Hydroxy-L-glutamate <=> L-Glutamate + 4-Hydroxy-2-oxoglutarate | cytosol | 2.6.1.23 | NS506_RS24870 and NS506_RS25905 and NS506_RS37940 and NS506_RS05290 and NS506_RS28465 and NS506_RS36300 and NS506_RS28320 | -
rxn02792_c0: gamma-glutamyltranspeptidase family protein | L-Glutamate + H+ + L-3-Cyanoalanine => H2O + CO2 + gamma-Glutamyl-3-aminopropiononitrile | cytosol | 2.3.2.2 | NS506_RS20085 | -
rxn12644_c0: methionyl aminopeptidase | H2O + ala-L-Thr-L <=> L-Alanine + L-Threonine | cytosol | - | (NS506_RS30955 and NS506_RS24390 and NS506_RS36755) or NS506_RS15360 or NS506_RS19775 or NS506_RS33735 | -
rxn12639_c0: aminopeptidase | H2O + Ala-Gln <=> L-Alanine + L-Glutamine | cytosol | 3.4.13.18 | (NS506_RS36755 and NS506_RS24390 and NS506_RS30955) or NS506_RS15360 or NS506_RS19775 or NS506_RS33735 | -
rxn12633_c0: aminopeptidase | H2O + ala-L-asp-L <=> L-Alanine + L-Aspartate | cytosol | 3.4.13.18 | (NS506_RS30955 and NS506_RS24390 and NS506_RS36755) or NS506_RS15360 or NS506_RS19775 or NS506_RS33735 | -
rxn12642_c0: aminopeptidase | H2O + Ala-His <=> L-Alanine + L-Histidine | cytosol | 3.4.13.18 | (NS506_RS30955 and NS506_RS24390 and NS506_RS36755) or NS506_RS15360 or NS506_RS19775 or NS506_RS33735 | -
rxn12636_c0: methionyl aminopeptidase | H2O + H+ + met-L-ala-L <=> L-Alanine + L-Methionine | cytosol | - | (NS506_RS30955 and NS506_RS24390 and NS506_RS36755) or NS506_RS15360 or NS506_RS19775 or NS506_RS33735 | -
rxn12635_c0: aminopeptidase | H2O + Gly-Met <=> Glycine + L-Methionine | cytosol | 3.4.13.18 | (NS506_RS30955 and NS506_RS24390 and NS506_RS36755) or NS506_RS15360 or NS506_RS19775 or NS506_RS33735 | -
rxn12845_c0: Gly-Leu aminopeptidase | H2O + Gly-Leu <=> Glycine + L-Leucine | cytosol | 3.4.11.2 | (NS506_RS30955 and NS506_RS24390 and NS506_RS36755) or NS506_RS15360 or NS506_RS19775 or NS506_RS33735 | -
rxn12645_c0: methionyl aminopeptidase | H2O + gly-asn-L <=> Glycine + L-Asparagine | cytosol | - | (NS506_RS36755 and NS506_RS24390 and NS506_RS30955) or NS506_RS15360 or NS506_RS19775 or NS506_RS33735 | -
rxn04989_c0: L-phenylalanine,tetrahydrobiopterin:oxygen oxidoreductase(4-hydroxylating) | O2 + L-Phenylalanine + Tetrahydrobiopterin => L-Tyrosine + 4a-Hydroxytetrahydrobiopterin | cytosol | 1.14.16.1 | NS506_RS35805 | -
rxn03236_c0: 4a-hydroxytetrahydrobiopterin hydro-lyase | 4a-Hydroxytetrahydrobiopterin <=> H2O + Dihydrobiopterin | cytosol | 4.2.1.96 | NS506_RS09195 | -
rxn05432_c0: 14-methyl-trans-pentadec-2-enoyl-ACP:NADP+ oxidoreductase (A-specific) | NADPH + H+ + 14-methyl-trans-pentadec-2-enoyl-ACP => NADP + 14-methyl-pentadecanoyl-ACP | cytosol | 1.3.1.0 | NS506_RS26495 | -
rxn05424_c0: 10-methyl-trans-undec-2-enoyl-ACP:NADP+ oxidoreductase (A-specific) | NADPH + H+ + 10-methyl-trans-undec-2-enoyl-ACP => NADP + 10-methyl-undecanoyl-ACP | cytosol | 1.3.1.0 | NS506_RS26495 | -
rxn05425_c0: 10-methyl-undecanoyl-ACP:malonyl-[acyl-carrier-protein] C-acyltransferase (decarboxylating) | Malonyl-acyl-carrierprotein- + 10-methyl-undecanoyl-ACP => CO2 + ACP + 12-methyl-3-oxo-tridecanoyl-ACP | cytosol | 2.3.1.0 | NS506_RS14550 and NS506_RS01420 and NS506_RS17760 and NS506_RS17765 and NS506_RS29310 and NS506_RS17780 and NS506_RS07850 and NS506_RS04875 and NS506_RS17435 and NS506_RS29105 and NS506_RS05485 and NS506_RS17770 | -
rxn05426_c0: 12-methyl-3-oxo-tridecanoyl-ACP:NADP+ oxidoreductase | NADPH + H+ + 12-methyl-3-oxo-tridecanoyl-ACP <=> NADP + 12-methyl-3-hydroxy-tridecanoyl-ACP | cytosol | 1.1.1.0 | NS506_RS30765 and NS506_RS23345 and NS506_RS17790 and NS506_RS34370 and NS506_RS22720 and NS506_RS28460 and NS506_RS15950 and NS506_RS28870 and NS506_RS23735 and NS506_RS07910 and NS506_RS05170 and NS506_RS10495 and NS506_RS25365 and NS506_RS33265 and NS506_RS27315 and NS506_RS12255 and NS506_RS30335 and NS506_RS09230 and NS506_RS33245 and NS506_RS32940 and NS506_RS19575 and NS506_RS01350 and NS506_RS06255 and NS506_RS28010 and NS506_RS29415 and NS506_RS26185 and NS506_RS35375 and NS506_RS06990 and NS506_RS26220 and NS506_RS27065 and NS506_RS09120 and NS506_RS21290 and NS506_RS02070 | -
rxn10060_c0: NAD kinase (dTTP) | NAD + TTP <=> NADP + H+ + dTDP | cytosol | 2.7.1.23 | NS506_RS27585 | -
rxn10307_c0: palmitoyl-lipoteichoic acid synthesis (n=24), linked, N-acetylglucosamine substituted | 24 UDP-N-acetylglucosamine + Palmitoyllipoteichoic acid (n=24), linked, unsubstituted <=> 24 UDP + Palmitoyllipoteichoic acid (n=24), linked, N-acetyl-D-glucosamine | cytosol | 2.7.8.- | NS506_RS35020 | -
rxn12638_c0: methionyl aminopeptidase | H2O + gly-pro-L => Glycine + L-Proline | cytosol | - | (NS506_RS30955 and NS506_RS24390 and NS506_RS36755) or NS506_RS15360 or NS506_RS19775 or NS506_RS33735 | -
rxn02268_c0: (S)-2-methylbutanoyl-CoA:oxygen 2,3-oxidoreductase | O2 + 2 2-Methylbutyryl-CoA => 2 H2O + 2 Tiglyl-CoA | cytosol | 1.3.99.2 | NS506_RS29500 and NS506_RS35930 and NS506_RS05915 and NS506_RS15945 and NS506_RS06230 and NS506_RS30005 and NS506_RS19655 and NS506_RS23430 and NS506_RS27965 and NS506_RS05790 and NS506_RS06235 and NS506_RS31515 and NS506_RS06010 and NS506_RS22465 and NS506_RS06435 and NS506_RS23690 and NS506_RS06225 and NS506_RS25560 and NS506_RS02590 and NS506_RS06005 and NS506_RS15955 and NS506_RS35410 | -
rxn05248_c0: FACOAL150(anteiso) | ATP + CoA + fa4 => PPi + AMP + fa4coa | cytosol | 6.2.1.3 | NS506_RS09335 and NS506_RS29480 and NS506_RS06400 and NS506_RS37255 and NS506_RS29510 and NS506_RS02545 and NS506_RS08065 and NS506_RS13020 and NS506_RS34835 and NS506_RS15960 and NS506_RS09720 and NS506_RS09810 and NS506_RS14185 and NS506_RS12235 and NS506_RS26830 and NS506_RS23090 and NS506_RS33235 and NS506_RS02035 and NS506_RS22925 and NS506_RS08710 and NS506_RS10485 and NS506_RS13025 and NS506_RS14430 and NS506_RS12240 and NS506_RS27350 and NS506_RS00825 and NS506_RS20320 and NS506_RS19595 and NS506_RS09300 and NS506_RS25855 and NS506_RS06245 and NS506_RS17600 and NS506_RS26685 and NS506_RS24790 | -
rxn05420_c0: 8-methyl-trans-non-2-enoyl-ACP:NADP+ oxidoreductase (A-specific) | NADPH + H+ + 8-methyl-trans-non-2-enoyl-ACP => NADP + 8-methyl-nonanoyl-ACP | cytosol | 1.3.1.0 | NS506_RS26495 | -
rxn05421_c0: 8-methyl-nonanoyl-ACP:malonyl-[acyl-carrier-protein] C-acyltransferase (decarboxylating) | Malonyl-acyl-carrierprotein- + 8-methyl-nonanoyl-ACP => CO2 + ACP + 10-methyl-3-oxo-undecanoyl-ACP | cytosol | 2.3.1.0 | NS506_RS14550 and NS506_RS01420 and NS506_RS17760 and NS506_RS17765 and NS506_RS29310 and NS506_RS07850 and NS506_RS17780 and NS506_RS04875 and NS506_RS29105 and NS506_RS17435 and NS506_RS05485 and NS506_RS17770 | -
rxn05422_c0: 10-methyl-3-oxo-undecanoyl-ACP:NADP+ oxidoreductase | NADPH + H+ + 10-methyl-3-oxo-undecanoyl-ACP <=> NADP + 10-methyl-3-hydroxy-undecanoyl-ACP | cytosol | 1.1.1.0 | NS506_RS30765 and NS506_RS23345 and NS506_RS17790 and NS506_RS34370 and NS506_RS22720 and NS506_RS28460 and NS506_RS15950 and NS506_RS28870 and NS506_RS23735 and NS506_RS07910 and NS506_RS05170 and NS506_RS25365 and NS506_RS10495 and NS506_RS33265 and NS506_RS27315 and NS506_RS12255 and NS506_RS30335 and NS506_RS09230 and NS506_RS33245 and NS506_RS32940 and NS506_RS19575 and NS506_RS01350 and NS506_RS06255 and NS506_RS28010 and NS506_RS29415 and NS506_RS26185 and NS506_RS35375 and NS506_RS06990 and NS506_RS26220 and NS506_RS27065 and NS506_RS09120 and NS506_RS21290 and NS506_RS02070 | -
rxn05416_c0: 6-methyl-trans-hept-2-enoyl-ACP:NADP+ oxidoreductase (A-specific) | NADPH + H+ + 6-methyl-trans-hept-2-enoyl-ACP => NADP + 6-methyl-heptanoyl-ACP | cytosol | 1.3.1.0 | NS506_RS26495 | -
rxn05417_c0: 6-methyl-heptanoyl-ACP:malonyl-[acyl-carrier-protein] C-acyltransferase (decarboxylating) | Malonyl-acyl-carrierprotein- + 6-methyl-heptanoyl-ACP => CO2 + ACP + 8-methyl-3-oxo-nonanoyl-ACP | cytosol | 2.3.1.0 | NS506_RS14550 and NS506_RS01420 and NS506_RS17760 and NS506_RS17765 and NS506_RS29310 and NS506_RS07850 and NS506_RS17780 and NS506_RS04875 and NS506_RS29105 and NS506_RS17435 and NS506_RS05485 and NS506_RS17770 | -
rxn05418_c0: 8-methyl-3-oxo-nonanoyl-ACP:NADP+ oxidoreductase | NADPH + H+ + 8-methyl-3-oxo-nonanoyl-ACP <=> NADP + 8-methyl-3-hydroxy-nonanoyl-ACP | cytosol | 1.1.1.0 | NS506_RS30765 and NS506_RS23345 and NS506_RS17790 and NS506_RS34370 and NS506_RS22720 and NS506_RS28460 and NS506_RS15950 and NS506_RS28870 and NS506_RS23735 and NS506_RS07910 and NS506_RS05170 and NS506_RS25365 and NS506_RS10495 and NS506_RS33265 and NS506_RS27315 and NS506_RS12255 and NS506_RS30335 and NS506_RS09230 and NS506_RS33245 and NS506_RS32940 and NS506_RS19575 and NS506_RS01350 and NS506_RS06255 and NS506_RS28010 and NS506_RS29415 and NS506_RS06990 and NS506_RS26185 and NS506_RS35375 and NS506_RS26220 and NS506_RS27065 and NS506_RS09120 and NS506_RS21290 and NS506_RS02070 | -
rxn10314_c0: anteisopentadecanoyl-lipoteichoic acid synthesis (n=24), linked, N-acetylglucosamine substituted | 24 UDP-N-acetylglucosamine + Anteisopentadecanoyllipoteichoic acid (n=24), linked, unsubstituted <=> 24 UDP + Anteisopentadecanoyllipoteichoic acid (n=24), linked, N-acetyl-D-glucosamine | cytosol | 2.7.8.- | NS506_RS35020 | -
rxn05229_c0: NCAIR synthetase and NCAIR mutase | ATP + H2CO3 + AIR => ADP + Phosphate + H+ + 5'-Phosphoribosyl-4-carboxy-5-aminoimidazole | cytosol | - | NS506_RS35425 and NS506_RS35420 | -
rxn10067_c0: FMN-dependent monooxygenase (hexanesulfonate) | O2 + FMNH2 + hexanesulfonate => H2O + FMN + H+ + Sulfite + hexanal | cytosol | - | NS506_RS33960 | -
rxn05902_c0: sulphite reductase | 3 H2O + H2S + 3 Oxidizedferredoxin <=> 6 H+ + Sulfite + 3 Reducedferredoxin | cytosol | 1.8.7.1 | NS506_RS13910 | -
rxn05450_c0: 14-methyl-trans-pentadec-2-enoyl-ACP:NAD+ oxidoreductase (A-specific) | NADH + H+ + 14-methyl-trans-pentadec-2-enoyl-ACP => NAD + 14-methyl-pentadecanoyl-ACP | cytosol | 1.3.1.0 | NS506_RS23730 | -
rxn09997_c0: 4-amino-5-hydroxymethyl-2-methylpyrimidine synthetase | H2O + AIR <=> 0.5 O2 + Phosphate + H+ + Glycolaldehyde + Toxopyrimidine | cytosol | - | NS506_RS05855 | -
rxn06673_c0: Acetyl-CoA:carbon-dioxide ligase (ADP-forming) | Acetyl-CoA + Carboxybiotin-carboxyl-carrier protein => Malonyl-CoA + Holo-[carboxylase] | cytosol | 6.4.1.2 | NS506_RS37705 | -
rxn05448_c0: 10-methyl-trans-undec-2-enoyl-ACP:NAD+ oxidoreductase (A-specific) | NADH + H+ + 10-methyl-trans-undec-2-enoyl-ACP => NAD + 10-methyl-undecanoyl-ACP | cytosol | 1.3.1.0 | NS506_RS23730 | -
rxn05446_c0: 6-methyl-trans-hept-2-enoyl-ACP:NAD+ oxidoreductase (A-specific) | NADH + H+ + 6-methyl-trans-hept-2-enoyl-ACP => NAD + 6-methyl-heptanoyl-ACP | cytosol | 1.3.1.0 | NS506_RS23730 | -
rxn09562_c0: guanylate kinase (GMP:dATP) | H+ + dATP + GMP <=> GDP + dADP | cytosol | - | NS506_RS19955 | -
rxn13784_c0: RNA transcription | => RNA transcription | cytosol | - | NS506_RS30605 and NS506_RS00200 and NS506_RS00195 and NS506_RS28560 and NS506_RS03015 and NS506_RS31365 and NS506_RS36475 and NS506_RS31645 and NS506_RS03090 | -
rxn00058_c0: Ferrocytochrome-c:oxygen oxidoreductase | O2 + 4 H+ + 4 Cytochrome c2+ <=> 2 H2O + 4 Cytochrome c3+ | cytosol | 1.7.2.1, 1.9.3.1 | NS506_RS15805 or (NS506_RS32555 and NS506_RS04830 and NS506_RS05265 and NS506_RS37570) or NS506_RS16015 | -
rxn05735_c0: aldehyde dehydrogenase (aminoacetaldehyde, NAD) | H2O + NAD + Aminoacetaldehyde => NADH + Glycine + 2 H+ | cytosol | - | NS506_RS01660 and NS506_RS02065 and NS506_RS02010 and NS506_RS05355 and NS506_RS25195 and NS506_RS05095 and NS506_RS22335 and NS506_RS28640 and NS506_RS11385 and NS506_RS22315 and NS506_RS22880 and NS506_RS10295 | -
rxn12643_c0: aminopeptidase | H2O + Ala-Leu => L-Alanine + L-Leucine | cytosol | 3.4.13.18 | (NS506_RS36755 and NS506_RS24390 and NS506_RS30955) or NS506_RS15360 or NS506_RS19775 or NS506_RS33735 | -
rxn05251_c0: FACOAL170(anteiso) | ATP + CoA + fa12 => PPi + AMP + fa12coa | cytosol | 6.2.1.3 | NS506_RS09335 and NS506_RS29480 and NS506_RS06400 and NS506_RS37255 and NS506_RS29510 and NS506_RS02545 and NS506_RS08065 and NS506_RS13020 and NS506_RS34835 and NS506_RS15960 and NS506_RS09720 and NS506_RS09810 and NS506_RS14185 and NS506_RS12235 and NS506_RS26830 and NS506_RS23090 and NS506_RS33235 and NS506_RS02035 and NS506_RS22925 and NS506_RS08710 and NS506_RS10485 and NS506_RS13025 and NS506_RS14430 and NS506_RS12240 and NS506_RS27350 and NS506_RS00825 and NS506_RS20320 and NS506_RS19595 and NS506_RS09300 and NS506_RS25855 and NS506_RS06245 and NS506_RS17600 and NS506_RS26685 and NS506_RS24790 | -
rxn13782_c0: Protein biosynthesis | => Protein biosynthesis | cytosol | - | NS506_RS02450 and NS506_RS31380 and NS506_RS17550 and NS506_RS12810 and NS506_RS20025 and NS506_RS36995 and NS506_RS17510 and NS506_RS32290 and NS506_RS36315 and NS506_RS33390 and NS506_RS36470 and NS506_RS30320 and NS506_RS36780 and NS506_RS00015 and NS506_RS07390 and NS506_RS03095 and NS506_RS07875 and NS506_RS27370 and NS506_RS00305 and NS506_RS16295 and NS506_RS37100 and NS506_RS36785 and NS506_RS17545 and NS506_RS17515 and NS506_RS33360 and NS506_RS03560 and NS506_RS38130 and NS506_RS36770 and NS506_RS37095 and NS506_RS02465 and NS506_RS36775 and NS506_RS36310 and NS506_RS07395 and NS506_RS32285 and NS506_RS07370 and NS506_RS37105 and NS506_RS26965 and NS506_RS11185 and NS506_RS31650 and NS506_RS00260 and NS506_RS19720 and NS506_RS36895 and NS506_RS38125 and NS506_RS37115 and NS506_RS31315 and NS506_RS00275 and NS506_RS31930 and NS506_RS36890 and NS506_RS01695 and NS506_RS23805 and NS506_RS36485 and NS506_RS00265 and NS506_RS36905 and NS506_RS36790 and NS506_RS33365 and NS506_RS05935 and NS506_RS37110 and NS506_RS37120 and NS506_RS35835 and NS506_RS31230 and NS506_RS36795 and NS506_RS07365 and NS506_RS35050 and NS506_RS36480 and NS506_RS37085 and NS506_RS18810 and NS506_RS36490 and NS506_RS07380 and NS506_RS37070 and NS506_RS32835 and NS506_RS37090 and NS506_RS36900 and NS506_RS00865 and NS506_RS37075 and NS506_RS27805 and NS506_RS04835 and NS506_RS36495 and NS506_RS37080 and NS506_RS19695 and NS506_RS27640 and NS506_RS07375 and NS506_RS01570 and NS506_RS02460 and NS506_RS35085 and NS506_RS32165 and NS506_RS00010 | -
rxn05463_c0: Octodecanoyl-ACP:NADP+ oxidoreductase (A-specific) | NADPH + H+ + trans-Octodec-2-enoyl-ACP => NADP + Octodecanoyl-ACP | cytosol | 1.3.1.0 | NS506_RS26495 | -
rxn05412_c0: 4-methyl-trans-pent-2-enoyl-ACP:NADP+ oxidoreductase (A-specific) | NADPH + H+ + 4-methyl-trans-pent-2-enoyl-ACP => NADP + 4-methyl-pentanoyl-ACP | cytosol | 1.3.1.0 | NS506_RS26495 | -
rxn05413_c0: 4-methyl-pentanoyl-ACP:malonyl-[acyl-carrier-protein] C-acyltransferase (decarboxylating) | Malonyl-acyl-carrierprotein- + 4-methyl-pentanoyl-ACP => CO2 + ACP + 6-methyl-3-oxo-heptanoyl-ACP | cytosol | 2.3.1.0 | NS506_RS14550 and NS506_RS01420 and NS506_RS17760 and NS506_RS17765 and NS506_RS05485 and NS506_RS29310 and NS506_RS07850 and NS506_RS17780 and NS506_RS29105 and NS506_RS17435 and NS506_RS04875 and NS506_RS17770 | -
rxn05414_c0: 6-methyl-3-oxo-heptanoyl-ACP:NADP+ oxidoreductase | NADPH + H+ + 6-methyl-3-oxo-heptanoyl-ACP <=> NADP + 6-methyl-3-hydroxy-heptanoyl-ACP | cytosol | 1.1.1.0 | NS506_RS30765 and NS506_RS23345 and NS506_RS17790 and NS506_RS34370 and NS506_RS22720 and NS506_RS28460 and NS506_RS15950 and NS506_RS28870 and NS506_RS23735 and NS506_RS07910 and NS506_RS05170 and NS506_RS10495 and NS506_RS25365 and NS506_RS33265 and NS506_RS27315 and NS506_RS12255 and NS506_RS30335 and NS506_RS09230 and NS506_RS33245 and NS506_RS32940 and NS506_RS19575 and NS506_RS01350 and NS506_RS06255 and NS506_RS28010 and NS506_RS29415 and NS506_RS26185 and NS506_RS35375 and NS506_RS06990 and NS506_RS26220 and NS506_RS27065 and NS506_RS09120 and NS506_RS21290 and NS506_RS02070 | -
rxn05428_c0: 12-methyl-trans-tridec-2-enoyl-ACP:NADP+ oxidoreductase (A-specific) | NADPH + H+ + 12-methyl-trans-tridec-2-enoyl-ACP => NADP + 12-methyl-tridecanoyl-ACP | cytosol | 1.3.1.0 | NS506_RS26495 | -
rxn05429_c0: 12-methyl-tridecanoyl-ACP:malonyl-[acyl-carrier-protein] C-acyltransferase (decarboxylating) | Malonyl-acyl-carrierprotein- + 12-methyl-tridecanoyl-ACP => CO2 + ACP + 14-methyl-3-oxo-pentadecanoyl-ACP | cytosol | 2.3.1.0 | NS506_RS14550 and NS506_RS01420 and NS506_RS17760 and NS506_RS17765 and NS506_RS29310 and NS506_RS17780 and NS506_RS07850 and NS506_RS04875 and NS506_RS17435 and NS506_RS29105 and NS506_RS05485 and NS506_RS17770 | -
rxn05430_c0: 14-methyl-3-oxo-pentadecanoyl-ACP:NADP+ oxidoreductase | NADPH + H+ + 14-methyl-3-oxo-pentadecanoyl-ACP <=> NADP + 14-methyl-3-hydroxy-pentadecanoyl-ACP | cytosol | 1.1.1.0 | NS506_RS23345 and NS506_RS30765 and NS506_RS17790 and NS506_RS34370 and NS506_RS22720 and NS506_RS28460 and NS506_RS15950 and NS506_RS28870 and NS506_RS23735 and NS506_RS07910 and NS506_RS05170 and NS506_RS10495 and NS506_RS25365 and NS506_RS33265 and NS506_RS27315 and NS506_RS12255 and NS506_RS30335 and NS506_RS09230 and NS506_RS33245 and NS506_RS32940 and NS506_RS19575 and NS506_RS01350 and NS506_RS06255 and NS506_RS28010 and NS506_RS35375 and NS506_RS06990 and NS506_RS26185 and NS506_RS29415 and NS506_RS26220 and NS506_RS27065 and NS506_RS09120 and NS506_RS21290 and NS506_RS02070 | -
rxn08470_c0: FMNH2-dependent monooxygenase (butanesulfonate) | O2 + FMNH2 + butanesulfonate => H2O + FMN + H+ + Sulfite + Butanal | cytosol | 1.14.14.5 | NS506_RS33960 | -
rxn02187_c0: 2-Acetolactate methylmutase | ALCTT <=> 2-Oxo-3-hydroxyisovalerate | cytosol | 5.4.99.3 | NS506_RS32120 | -
rxn05460_c0: 3-Oxooctodecanoyl-ACP:malonyl-[acyl-carrier-protein] C-acyltransferase (decarboxylating) | hexadecanoyl-acp + Malonyl-acyl-carrierprotein- => CO2 + ACP + 3-Oxooctodecanoyl-ACP | cytosol | 2.3.1.0 | NS506_RS14550 and NS506_RS01420 and NS506_RS17760 and NS506_RS17765 and NS506_RS29310 and NS506_RS17780 and NS506_RS07850 and NS506_RS04875 and NS506_RS17435 and NS506_RS29105 and NS506_RS05485 and NS506_RS17770 | -
rxn05461_c0: 3-Hydroxyoctodecanoyl-ACP:NADP+ oxidoreductase | NADPH + H+ + 3-Oxooctodecanoyl-ACP <=> NADP + 3-Hydroxyoctodecanoyl-ACP | cytosol | 1.1.1.0 | NS506_RS30765 and NS506_RS23345 and NS506_RS17790 and NS506_RS34370 and NS506_RS22720 and NS506_RS28460 and NS506_RS15950 and NS506_RS28870 and NS506_RS23735 and NS506_RS07910 and NS506_RS05170 and NS506_RS25365 and NS506_RS10495 and NS506_RS33265 and NS506_RS27315 and NS506_RS12255 and NS506_RS30335 and NS506_RS09230 and NS506_RS33245 and NS506_RS32940 and NS506_RS19575 and NS506_RS01350 and NS506_RS06255 and NS506_RS28010 and NS506_RS29415 and NS506_RS26185 and NS506_RS35375 and NS506_RS06990 and NS506_RS26220 and NS506_RS27065 and NS506_RS09120 and NS506_RS21290 and NS506_RS02070 | -
rxn10313_c0: isopentadecanoyl-lipoteichoic acid synthesis (n=24), linked, N-acetylglucosamine substituted | 24 UDP-N-acetylglucosamine + Isopentadecanoyllipoteichoic acid (n=24), linked, unsubstituted <=> 24 UDP + Isopentadecanoyllipoteichoic acid (n=24), linked, N-acetyl-D-glucosamine | cytosol | 2.7.8.- | NS506_RS35020 | -
rxn04132_c0: rxn04132 | H2O + 5-Hydroxyisourate => CO2 + H+ + (R)-Allantoin | cytosol | - | - | -
rxn00559_c0: D-mannose-6-phosphate aldose-ketose-isomerase | D-mannose-6-phosphate <=> D-fructose-6-phosphate | cytosol | 5.3.1.8 | NS506_RS10055 | -
rxn00558_c0: D-glucose-6-phosphate aldose-ketose-isomerase | D-glucose-6-phosphate <=> D-fructose-6-phosphate | cytosol | 5.3.1.9 | NS506_RS07315 | -
rxn03932_c0: ATP:5-dehydro-2-deoxy-D-gluconate 6-phosphotransferase | ATP + DKH <=> ADP + H+ + DKHP | cytosol | - | NS506_RS26735 and NS506_RS26725 | -
rxn10310_c0: isoheptadecanoyl-lipoteichoic acid synthesis (n=24), linked, N-acetylglucosamine substituted | 24 UDP-N-acetylglucosamine + Isoheptadecanoyllipoteichoic acid (n=24), linked, unsubstituted <=> 24 UDP + Isoheptadecanoyllipoteichoic acid (n=24), linked, N-acetyl-D-glucosamine | cytosol | 2.7.8.- | NS506_RS35020 | -
rxn05247_c0: FACOAL140(ISO) | ATP + CoA + fa1 => PPi + AMP + fa1coa | cytosol | 6.2.1.3 | NS506_RS09335 and NS506_RS17600 and NS506_RS29480 and NS506_RS06400 and NS506_RS37255 and NS506_RS29510 and NS506_RS02545 and NS506_RS08065 and NS506_RS13020 and NS506_RS34835 and NS506_RS15960 and NS506_RS09810 and NS506_RS14185 and NS506_RS12235 and NS506_RS26830 and NS506_RS23090 and NS506_RS33235 and NS506_RS02035 and NS506_RS22925 and NS506_RS10485 and NS506_RS08710 and NS506_RS13025 and NS506_RS14430 and NS506_RS12240 and NS506_RS27350 and NS506_RS00825 and NS506_RS20320 and NS506_RS19595 and NS506_RS09300 and NS506_RS25855 and NS506_RS06245 and NS506_RS26685 and NS506_RS09720 and NS506_RS24790 | -
rxn09978_c0: beta-glucosidase (methyl-alpha-D-glucoside) | H2O + alpha-Methyl-D-glucoside <=> D-Glucose + Methanol | cytosol | 3.2.1.21 | NS506_RS23240 and NS506_RS23235 and NS506_RS30520 and NS506_RS10995 and NS506_RS27375 and NS506_RS19260 | -
rxn09979_c0: beta-glucosidase | H2O + beta-Methylglucoside <=> D-Glucose + Methanol | cytosol | 3.2.1.21 | NS506_RS23240 and NS506_RS23235 and NS506_RS30520 and NS506_RS10995 and NS506_RS27375 and NS506_RS19260 | -
rxn05445_c0: 4-methyl-trans-pent-2-enoyl-ACP:NAD+ oxidoreductase (A-specific) | NADH + H+ + 4-methyl-trans-pent-2-enoyl-ACP => NAD + 4-methyl-pentanoyl-ACP | cytosol | 1.3.1.0 | NS506_RS23730 | -
rxn05449_c0: 12-methyl-trans-tridec-2-enoyl-ACP:NAD+ oxidoreductase (A-specific) | NADH + H+ + 12-methyl-trans-tridec-2-enoyl-ACP => NAD + 12-methyl-tridecanoyl-ACP | cytosol | 1.3.1.0 | NS506_RS23730 | -
rxn00743_c0: Glycerone phosphate phosphohydrolase (alkaline optimum) | H2O + Glycerone-phosphate => Phosphate + Glycerone | cytosol | 3.1.3.1, 3.1.3.2 | NS506_RS22305 | -
rxn10202_c0: glycerol-3-phosphate: acyl-coa acyltransferase (16:0) | H+ + Glycerol-3-phosphate + Palmitoyl-CoA => CoA + 1-hexadecanoyl-sn-glycerol 3-phosphate | cytosol | 2.3.1.15 | NS506_RS37995 or NS506_RS35960 | -
rxn10211_c0: palmitoyl-1-acylglycerol-3-phosphate O-acyltransferase | Palmitoyl-CoA + 1-hexadecanoyl-sn-glycerol 3-phosphate => CoA + 1,2-dihexadecanoyl-sn-glycerol 3-phosphate | cytosol | 2.3.1.51 | NS506_RS32390 and NS506_RS26860 and NS506_RS03605 and NS506_RS38000 and NS506_RS16115 | -
rxn05252_c0: FACOAL170(ISO) | ATP + CoA + fa11 => PPi + AMP + fa11coa | cytosol | 6.2.1.3 | NS506_RS09335 and NS506_RS17600 and NS506_RS29480 and NS506_RS06400 and NS506_RS37255 and NS506_RS29510 and NS506_RS02545 and NS506_RS08065 and NS506_RS13020 and NS506_RS34835 and NS506_RS15960 and NS506_RS09810 and NS506_RS12235 and NS506_RS14185 and NS506_RS26830 and NS506_RS23090 and NS506_RS33235 and NS506_RS02035 and NS506_RS22925 and NS506_RS10485 and NS506_RS08710 and NS506_RS13025 and NS506_RS14430 and NS506_RS12240 and NS506_RS27350 and NS506_RS00825 and NS506_RS20320 and NS506_RS19595 and NS506_RS09300 and NS506_RS25855 and NS506_RS06245 and NS506_RS26685 and NS506_RS09720 and NS506_RS24790 | -
rxn10309_c0: stearoyl-lipoteichoic acid synthesis (n=24), linked, N-acetylglucosamine substituted | 24 UDP-N-acetylglucosamine + Stearoyllipoteichoic acid (n=24), linked, unsubstituted <=> 24 UDP + Stearoyllipoteichoic acid (n=24), linked, N-acetyl-D-glucosamine | cytosol | 2.7.8.- | NS506_RS35020 | -
rxn05249_c0: FACOAL150(ISO) | ATP + CoA + fa3 => PPi + AMP + fa3coa | cytosol | 6.2.1.3 | NS506_RS09335 and NS506_RS26685 and NS506_RS29480 and NS506_RS06400 and NS506_RS37255 and NS506_RS29510 and NS506_RS08065 and NS506_RS02545 and NS506_RS13020 and NS506_RS34835 and NS506_RS15960 and NS506_RS09810 and NS506_RS14185 and NS506_RS26830 and NS506_RS12235 and NS506_RS23090 and NS506_RS33235 and NS506_RS02035 and NS506_RS22925 and NS506_RS13025 and NS506_RS10485 and NS506_RS08710 and NS506_RS14430 and NS506_RS12240 and NS506_RS27350 and NS506_RS00825 and NS506_RS20320 and NS506_RS19595 and NS506_RS09300 and NS506_RS25855 and NS506_RS06245 and NS506_RS17600 and NS506_RS09720 and NS506_RS24790 | -
rxn01241_c0: Dihydrolipoamide:NAD+ oxidoreductase | NAD + Dihydrolipoamide <=> NADH + H+ + Lipoamide | cytosol | 1.8.1.4 | NS506_RS15240 or (NS506_RS15240 and NS506_RS35640 and NS506_RS01235) | -
rxn10315_c0: isohexadecanoyl-lipoteichoic acid synthesis (n=24), linked, N-acetylglucosamine substituted | 24 UDP-N-acetylglucosamine + Isohexadecanoyllipoteichoic acid (n=24), linked, unsubstituted <=> 24 UDP + Isohexadecanoyllipoteichoic acid (n=24), linked, N-acetyl-D-glucosamine | cytosol | 2.7.8.- | NS506_RS35020 | -
rxn05447_c0: 8-methyl-trans-non-2-enoyl-ACP:NAD+ oxidoreductase (A-specific) | NADH + H+ + 8-methyl-trans-non-2-enoyl-ACP => NAD + 8-methyl-nonanoyl-ACP | cytosol | 1.3.1.0 | NS506_RS23730 | -
rxn05740_c0: 1,4-alpha-glucan-branching enzyme | Phosphate + Glycogen <=> Glucose-1-phosphate + glycogen(n-1) | cytosol | - | NS506_RS34840 | -
rxn04133_c0: rxn04133 | H2O + 5-Hydroxyisourate => CO2 + H+ + Allantoin | cytosol | - | - | -
rxn01819_c0: Nomega,Nomega'-dimethyl-L-arginine dimethylamidohydrolase | H2O + NG,NG-Dimethyl-L-arginine => Citrulline + (CH3)2NH | cytosol | 3.5.3.18 | NS506_RS27155 and NS506_RS24450 | -
rxn00231_c0: Acetamide amidohydrolase | H2O + Acetamide => NH3 + Acetate | cytosol | 3.5.1.4 | NS506_RS09845 and NS506_RS11355 and NS506_RS24865 | -
rxn10308_c0: myristoyl-lipoteichoic acid synthesis (n=24), linked, N-acetylglucosamine substituted | 24 UDP-N-acetylglucosamine + Myristoyllipoteichoic acid (n=24), linked, unsubstituted <=> 24 UDP + Myristoyllipoteichoic acid (n=24), linked, N-acetyl-D-glucosamine | cytosol | 2.7.8.- | NS506_RS35020 | -
rxn05464_c0: trans-Octodec-2-enoyl-ACP:NAD+ oxidoreductase (A-specific) | NADH + H+ + trans-Octodec-2-enoyl-ACP => NAD + Octodecanoyl-ACP | cytosol | 1.3.1.0 | NS506_RS23730 | -
rxn01923_c0: 2-Methylpropanoyl-CoA:oxygen 2,3-oxidoreductase | O2 + 2 Isobutyryl-CoA => 2 H2O + 2 Methacrylyl-CoA | cytosol | 1.3.99.2 | NS506_RS29500 and NS506_RS35930 and NS506_RS05915 and NS506_RS15945 and NS506_RS30005 and NS506_RS06230 and NS506_RS19655 and NS506_RS23430 and NS506_RS27965 and NS506_RS05790 and NS506_RS06235 and NS506_RS31515 and NS506_RS06010 and NS506_RS22465 and NS506_RS06435 and NS506_RS23690 and NS506_RS06225 and NS506_RS25560 and NS506_RS02590 and NS506_RS06005 and NS506_RS15955 and NS506_RS35410 | -
rxn10312_c0: isotetradecanoyl-lipoteichoic acid synthesis (n=24), linked, N-acetylglucosamine substituted | 24 UDP-N-acetylglucosamine + Isotetradecanoyllipoteichoic acid (n=24), linked, unsubstituted <=> 24 UDP + Isotetradecanoyllipoteichoic acid (n=24), linked, N-acetyl-D-glucosamine | cytosol | 2.7.8.- | NS506_RS35020 | -
rxn12224_c0: 2-octaprenyl-6-methoxyphenol hydroxylase | O2 + 2-Octaprenyl-6-methoxyphenol => H2O + 2-Octaprenyl-6-methoxy-1,4-benzoquinone | cytosol | - | - | -
rxn00125_c0: S-Adenosyl-L-methionine hydrolase | H+ + 5-Methylthioadenosine + L-Homoserine => H2O + S-Adenosyl-L-methionine | cytosol | 3.3.1.2 | - | -
rxn11944_c0: Methyltransferase | S-Adenosyl-L-methionine + Tetrahydropteroyltri-L-glutamate => S-Adenosyl-homocysteine + H+ + 5-Methyltetrahydropteroyltri-L-glutamate | cytosol | 2.1.1.- | NS506_RS31690 and NS506_RS00970 | -
rxn12239_c0: 4-hydroxy-benzyl-alcohol dehydrogenase | NAD + 4-Hydroxy-benzylalcohol => NADH + H+ + p-Hydroxybenzaldehyde | cytosol | - | - | -
rxn10336_c0: stearoyl-cardiolipin synthase | 2 Phosphatidylglycerol dioctadecanoyl => Glycerol + Stearoylcardiolipin (B. subtilis) | cytosol | - | - | -
rxn00137_c0: Adenosine 3',5'-bisphosphate 3'-phosphohydrolase | H2O + Adenosine 3-5-bisphosphate => Phosphate + AMP | cytosol | 3.1.3.7 | - | -
rxn07438_c0: peptide-methionine:thioredoxin-disulfide S-oxidoreductase | H2O + trdox + Peptide-L-methionine <=> trdrd + Peptide-L-methionine (R)-S-oxide | cytosol | 1.8.4.12 | NS506_RS28360 and NS506_RS23705 | -
rxn09296_c0: hydrogen peroxide reductase (thioredoxin) | H2O2 + trdrd => 2 H2O + trdox | cytosol | 1.11.1.- | NS506_RS03050 and NS506_RS17285 and NS506_RS06810 | -
rxn02185_c0: 2-Acetolactate pyruvate-lyase (carboxylating) | TPP + ALCTT <=> Pyruvate + 2-Hydroxyethyl-ThPP | cytosol | 2.2.1.6 | NS506_RS32125 and NS506_RS32130 | -
rxn03194_c0: (S)-2-Aceto-2-hydroxybutanoate pyruvate-lyase (carboxylating) | 2-Oxobutyrate + 2-Hydroxyethyl-ThPP <=> TPP + 2-Aceto-2-hydroxybutanoate | cytosol | 2.2.1.6 | NS506_RS32130 and NS506_RS32125 | -